SRR9220541.asm1 (Gibbons-Lab/2021_microbiome_course_data): Nucleotides and nucleic acids
Organism: an organism or community that the file does not name
5 reactions and 5 genes.
The model file names no subsystems; reactions are grouped by the subsystem or pathway that their identifiers have in BiGG, VMH, KEGG or MetaCyc, so a group may be only a fragment of its pathway.

1. 3  nucleotidase  guanosine 3  phosphate, EC 3.1.3.6
   Guanosine 3 phosphate + H2O <=> Guanosine + Phosphate  (cytosol)
   Genes: k141_19_17

2. Deoxycytidine kinase, EC 2.7.1.145, 2.7.1.213, 2.7.1.74
   ATP + Deoxycytidine => ADP + DCMP + H+  (cytosol)
   Genes: k141_242_24

3. Phosphoribosylformylglycinamidine synthase, EC 6.3.5.3
   ATP + N2-Formyl-N1-(5-phospho-D-ribosyl)glycinamide + L-Glutamine + H2O => ADP + 2-(Formamido)-N1-(5-phospho-D-ribosyl)acetamidine + L-Glutamate + 2 H+ + Phosphate  (cytosol)
   Genes: k141_304_38

4. Phosphoribosylaminoimidazole synthetase, EC 6.3.3.1
   ATP + 2-(Formamido)-N1-(5-phospho-D-ribosyl)acetamidine => ADP + 5-amino-1-(5-phospho-D-ribosyl)imidazole + H+ + Phosphate  (cytosol)
   Genes: k141_167_42

5. Uricase, EC 1.7.3.3
   2 H2O + O2 + Urate => Allantoin + CO2 + Hydrogen peroxide  (cytosol)
   Genes: k141_160_71

Genes: k141_19_17, k141_242_24, k141_167_42, k141_304_38, k141_160_71